One subsystem of 1321369.3 (emmamglass/PATHGENN), a genome-scale metabolic model of Staphylococcus aureus Bmb9393: 3 reactions and 1 gene.
The model file names no subsystems; reactions are grouped by the subsystem or pathway that their identifiers have in BiGG, VMH, KEGG or MetaCyc, so a group may be only a fragment of its pathway.
Identifiers like sar:SAR0223 are KEGG genes, often of other species, which seem to stand in for this genome's matching genes.

reaction | equation | compartment | EC | gene rule | PMID
rxn07689 | (+)-7-Isojasmonic acid CoA + Acetyl-CoA <-> 3-Oxo-OPC4-CoA + CoA | cytosol | 2.3.1.16 | sar:SAR0223 | -
rxn07681 | OPC6-CoA + Acetyl-CoA <-> 3-Oxo-OPC8-CoA + CoA | cytosol | 2.3.1.16 | sar:SAR0223 | -
rxn07685 | OPC4-CoA + Acetyl-CoA <-> 3-Oxo-OPC6-CoA + CoA | cytosol | 2.3.1.16 | sar:SAR0223 | -

Subsystem: alpha-Linolenic acid metabolism